One subsystem of SRR9220022.asm1 (Gibbons-Lab/2021_microbiome_course_data), a genome-scale metabolic model of an organism or community that the file does not name: 3 reactions and 5 genes.
The model file names no subsystems; reactions are grouped by the subsystem or pathway that their identifiers have in BiGG, VMH, KEGG or MetaCyc, so a group may be only a fragment of its pathway.

1. Phosphoribosylamine---glycine ligase, EC 6.3.4.13
   ATP + Glycine + 5-Phospho-beta-D-ribosylamine <-> ADP + N1-(5-Phospho-D-ribosyl)glycinamide + H+ + Phosphate  (cytosol)
   Genes: k141_456_8 or k141_972_49

2. Phosphoribosylformylglycinamidine cyclo-ligase, EC 6.3.3.1
   ATP + 2-(Formamido)-N1-(5-phospho-D-ribosyl)acetamidine -> ADP + 5-amino-1-(5-phospho-D-ribosyl)imidazole + Phosphate + H+  (cytosol)
   Genes: k141_972_52

3. Phosphoribosylaminoimidazole carboxylase  ATP dependent
   5-amino-1-(5-phospho-D-ribosyl)imidazole + ATP + CO2 + H2O -> 5-amino-1-(5-phospho-D-ribosyl)imidazole-4-carboxylate + ADP + 2 H+ + Phosphate  (cytosol)
   Genes: k141_972_60 and k141_972_61

Genes: k141_972_60, k141_972_61, k141_456_8, k141_972_49, k141_972_52

Subsystem: Purine metabolism (De novo)